2-Oxocarboxylic acid metabolism - Sodalis endosymbiont of Henestaris halophilus
KEGG pathway seny01210
Organism: Sodalis endosymbiont of Henestaris halophilus (Prokaryotes > Bacteria > Enterobacteria > Sodalis)
Derived from the reference map by orthology, which does not show that the pathway is active here.
Only part of this genome's gene assignments is listed here.
Class: Pathway map

## Reactions
- 4-Phospho-L-aspartate => L-Aspartate 4-semialdehyde. L-Aspartate 4-semialdehyde + Orthophosphate + NADP+ <=> 4-Phospho-L-aspartate + NADPH + H+ (R02291, EC 1.2.1.11). Catalysed by aspartate-semialdehyde dehydrogenase: asd (HBA_0121).
- 2-Oxoglutarate => Succinyl-CoA. 2-Oxoglutarate + CoA + NAD+ <=> Succinyl-CoA + CO2 + NADH + H+ (R08549, EC 1.2.1.105). Catalysed by 2-oxoglutarate dehydrogenase E1 component: sucA (HBA_0897); dihydrolipoyl dehydrogenase: lpdA (HBA_0681); 2-oxoglutarate dehydrogenase E2 component (dihydrolipoamide succinyltransferase): sucB (HBA_0896).
- 2-Oxoadipate => Glutaryl-CoA. 2-Oxoadipate + CoA + NAD+ <=> Glutaryl-CoA + CO2 + NADH + H+ (R01933, EC 1.2.1.-). Catalysed by dihydrolipoyl dehydrogenase: lpdA; 2-oxoglutarate dehydrogenase E2 component (dihydrolipoamide succinyltransferase): sucB.
- Pyruvate => Acetyl-CoA. Pyruvate + CoA + NAD+ <=> Acetyl-CoA + CO2 + NADH + H+ (R00209, EC 1.2.1.104). Catalysed by pyruvate dehydrogenase E1 component: aceE (HBA_0683); dihydrolipoyl dehydrogenase: lpdA; pyruvate dehydrogenase E2 component (dihydrolipoyllysine-residue acetyltransferase): aceF (HBA_0682).
- 3-Methyl-2-oxobutanoic acid => 2-Methylpropanoyl-CoA. 3-Methyl-2-oxobutanoic acid + CoA + NAD+ <=> 2-Methylpropanoyl-CoA + CO2 + NADH + H+ (R01210, EC 1.2.1.25). Catalysed by dihydrolipoyl dehydrogenase: lpdA.
- (S)-3-Methyl-2-oxopentanoic acid => (S)-2-Methylbutanoyl-CoA. (S)-3-Methyl-2-oxopentanoic acid + CoA + NAD+ <=> (S)-2-Methylbutanoyl-CoA + CO2 + NADH + H+ (R03171, EC 1.2.1.25). Catalysed by dihydrolipoyl dehydrogenase: lpdA.
- 4-Methyl-2-oxopentanoate => 3-Methylbutanoyl-CoA. 4-Methyl-2-oxopentanoate + CoA + NAD+ <=> 3-Methylbutanoyl-CoA + CO2 + NADH + H+ (R01651, EC 1.2.1.25). Catalysed by dihydrolipoyl dehydrogenase: lpdA.

## Modules complete in this genome
- Pyruvate oxidation, pyruvate => acetyl-CoA (M00307)
